1263757.3 (emmamglass/Bacterial_Pathogens_GENRE_Database): genome-scale metabolic model of Mycoplasmoides pneumoniae 54524
File 1263757.3.sbml in the GitHub repository emmamglass/Bacterial_Pathogens_GENRE_Database.

The model has 555 reactions, 624 metabolites and 201 genes. Metabolites by compartment: cytosol 577, extracellular 47.
The model file names no subsystems; reactions are grouped by the subsystem or pathway that their identifiers have in BiGG, VMH, KEGG or MetaCyc, so a group may be only a fragment of its pathway.

Subsystems (reactions, genes):
- Reactions with no subsystem: 108, 35
- Pyrimidine metabolism: 49, 31
- Purine metabolism: 48, 33
- Exchange and demand reactions: 48, 0
- Transport: 42, 0
- Aminoacyl-tRNA biosynthesis: 21, 24
- Glycolysis / Gluconeogenesis: 18, 16
- Nicotinate and nicotinamide metabolism: 10, 8
- One carbon pool by folate: 10, 6
- Arginine and proline metabolism: 8, 7
- Drug metabolism - other enzymes: 8, 5
- Fructose and mannose metabolism: 7, 10
- Galactose metabolism: 7, 4
- Glycerolipid metabolism: 7, 6
- Pentose phosphate pathway: 7, 5
- Fatty acid elongation: 7, 1
- Phenylalanine metabolism: 6, 5
- Glycerophospholipid metabolism: 6, 5
- Glycine, serine and threonine metabolism: 5, 5
- Methane metabolism: 5, 6
- Selenocompound metabolism: 5, 8
- Histidine metabolism: 5, 0
- Pentose and glucuronate interconversions: 4, 4
- Pyruvate metabolism: 4, 3
- Riboflavin metabolism: 4, 5
- Cysteine and methionine metabolism: 4, 3
- Propanoate metabolism: 4, 3
- Glutathione metabolism: 4, 2
- Valine, leucine and isoleucine degradation: 4, 1
- Starch and sucrose metabolism: 3, 2
- Thiamine metabolism: 3, 3
- Ubiquinone and other terpenoid-quinone biosynthesis: 3, 2
- Porphyrin and chlorophyll metabolism: 3, 3
- Chloroalkane and chloroalkene degradation: 3, 2
- Drug metabolism - cytochrome P450: 3, 1
- Steroid biosynthesis: 3, 0
- Taurine and hypotaurine metabolism: 2, 2
- Carbon fixation in photosynthetic organisms: 2, 2
- Vitamin B6 metabolism: 2, 1
- Nitrogen metabolism: 2, 3
- Fatty Acid Degradation: 2, 2
- Phenylalanine, tyrosine and tryptophan biosynthesis: 2, 2
- Naphthalene degradation: 2, 1
- Lipoic acid metabolism: 2, 1
- Alanine, aspartate and glutamate metabolism: 2, 1
- Folate biosynthesis: 2, 0
- archaetidylserine and archaetidylethanolamine biosynthesis: 2, 0
- Cyanoamino acid metabolism: 2, 0
- Inositol phosphate metabolism: 2, 0
- yersiniabactin biosynthesis: 2, 0
- phosphatidylcholine biosynthesis VI: 2, 0
- Styrene degradation: 1, 1
- Tryptophan metabolism: 1, 1
- Aminobenzoate degradation: 1, 1
- molybdenum cofactor biosynthesis: 1, 2
- Sphingolipid metabolism: 1, 1
- Lysine biosynthesis: 1, 1
- Peptidoglycan biosynthesis: 1, 1
- Sulfur metabolism: 1, 2
- Terpenoid backbone biosynthesis: 1, 1
- Ascorbate and aldarate metabolism: 1, 3
- beta-Alanine metabolism: 1, 1
- unsaturated, even numbered fatty acid beta-oxidation: 1, 1
- Metabolism of xenobiotics by cytochrome P450: 1, 1
- Tyrosine metabolism: 1, 1
- Retinol metabolism: 1, 1
- pyruvate fermentation to acetate and lactate I: 1, 4
- N-Glycan biosynthesis: 1, 1
- glycerol degradation V: 1, 1
- Citrate cycle (TCA cycle): 1, 1
- Pantothenate and CoA biosynthesis: 1, 1
- Glyoxylate and dicarboxylate metabolism: 1, 1
- superpathway of cytosolic glycolysis (plants), pyruvate dehydrogenase and TCA cycle: 1, 1
- Biosynthesis of ansamycins: 1, 1
- superpathway of L-aspartate and L-asparagine biosynthesis: 1, 0
- 4-aminophenol degradation: 1, 0
- iron reduction and absorption: 1, 0
- nitrogen fixation II (flavodoxin): 1, 0
- Valine, leucine and isoleucine biosynthesis: 1, 0
- nitrogen fixation I (ferredoxin): 1, 0
- nitrite-dependent anaerobic methane oxidation: 1, 0
- lovastatin biosynthesis: 1, 0
- superpathway of coenzyme A biosynthesis III (mammals): 1, 0
- superpathway of histidine, purine, and pyrimidine biosynthesis: 1, 0
- L-phenylalanine degradation III: 1, 0
- hydrogen production I: 1, 0
- L-tyrosine degradation III: 1, 0
- trichloroethene degradation: 1, 0
- 6'-dechloromelleolide F biosynthesis: 1, 0
- oxalate degradation I: 1, 0

Biomass reaction Biomass Reaction: 0.4 Protein biosynthesis + 0.15 RNA transcription + 0.05 DNA replication + 0.05 Lipid + 0.2 Cofactor Pool + 20 H2O + 20 ATP => Biomass + 20 ADP + 20 Phosphate